Phosphatidylethanolamine Biosynthesis PE(18:0/22:0) (SMP0082383, PW083401)

Organism: Bos taurus
Category: Metabolite Pathway / Metabolic
Propagated by homology from SMP0015220

Description:
Phosphatidylethanolamines (PE) are a class of phospholipids that incorporate a phosphoric acid headgroup into a diacylglycerol backbone. They are the second most abundant phospholipid in eukaryotic cell membranes, and contrary to phosphatidylcholine, it is concentrated with phosphatidylserine in the cell membrane's inner leaflet. In the visualization, all enzymes that are dark green in colour are membrane-localized. The first pathway synthesizes phosphatidylethanolamine from ethanolamine via the Kennedy pathway. First, the cytosol-localized enzyme choline/ethanolamine kinase catalyzes the conversion of choline into phosphocholine. Second, choline-phosphate cytidylyltransferase, localized to the endoplasmic reticulum membrane, catalyzes the conversion of phosphocholine to CDP-choline. Last, choline/ethanolaminephosphotransferase catalyzes phosphatidylcholine biosynthesis from CDP-choline. It requires either magnesium or manganese ions as cofactors. Phosphatidylethanolamine is also synthesized from phosphatidylserine at the mitochondrial inner membrane by phosphatidylserine decarboxylase. Phosphatidylserine, itself, is synthesized using a base-exchange reaction with phosphatidylcholine. This reaction is catalyzed by phosphatidylserine synthase which is located in the endoplasmic reticulum membrane.

Proteins:
Phosphatidylserine decarboxylase proenzyme, mitochondrial (PISD, Q58DH2); Ethanolamine-phosphate cytidylyltransferase (PCYT2, Q5EA75); Choline kinase alpha (CHKA, F1MI39); Phosphatidylserine synthase 1 (PTDSS1, Q2KHY9); Ethanolaminephosphotransferase 1 (SELENOI, Q17QM4)

Metabolites:
Adenosine diphosphate; Adenosine triphosphate; CDP-Ethanolamine; Carbon dioxide; Choline; Cytidine monophosphate; Cytidine triphosphate; DG(18:0/22:0/0:0); Ethanolamine; Hydrogen Ion; L-Serine; O-Phosphoethanolamine; PC(18:0/22:0); PE(18:0/22:0); PS(18:0/22:0); Pyrophosphate

Steps:
1. PC(18:0/22:0) + L-Serine => Choline + PS(18:0/22:0); catalysed by Phosphatidylserine synthase 1 (PTDSS1); EC 2.7.8.-
2. Transport: PS(18:0/22:0) [Endoplasmic Reticulum Membrane] => PS(18:0/22:0) [Mitochondrial Inner Membrane]
3. PS(18:0/22:0) => Carbon dioxide + PE(18:0/22:0); catalysed by Phosphatidylserine decarboxylase proenzyme, mitochondrial (PISD)
4. Transport: PE(18:0/22:0) [Endoplasmic Reticulum Membrane] => PE(18:0/22:0) [Mitochondrial Inner Membrane]
5. Ethanolamine + Adenosine triphosphate => Adenosine diphosphate + Hydrogen Ion + O-Phosphoethanolamine; catalysed by Choline kinase alpha (CHKA); EC 2.7.1.82
6. Cytidine triphosphate + O-Phosphoethanolamine => CDP-Ethanolamine + Pyrophosphate; catalysed by Ethanolamine-phosphate cytidylyltransferase (PCYT2); EC 2.7.7.14
7. CDP-Ethanolamine + DG(18:0/22:0/0:0) => Cytidine monophosphate + PE(18:0/22:0); catalysed by Ethanolaminephosphotransferase 1 (SELENOI)

Linked pathways:
Phosphatidylcholine Biosynthesis via PC(18:0/22:0)

References:
PMID 19393038, PMID 16305752, PMID 6859873